Cardiolipin Biosynthesis CL(a-13:0/i-16:0/i-13:0/i-22:0) (SMP0046686, PW047592)

Organism: Homo sapiens
Category: Disease

Description:
Cardiolipin (CL) is an important component of the inner mitochondrial membrane where it constitutes about 20% of the total lipid composition. It is essential for the optimal function of numerous enzymes that are involved in mitochondrial energy metabolism. (Wikipedia) Cardiolipin biosynthesis occurs mainly in the mitochondria, but there also exists an alternative synthesis route for CDP-diacylglycerol that takes place in the endoplasmic reticulum. This second route may supplement this pathway. All membrane-localized enzymes are coloured dark green in the image. First, dihydroxyacetone phosphate (or glycerone phosphate) from glycolysis is used by the cytosolic enzyme glycerol-3-phosphate dehydrogenase [NAD(+)] to synthesize sn-glycerol 3-phosphate. Second, the mitochondrial outer membrane enzyme glycerol-3-phosphate acyltransferase esterifies an acyl-group to the sn-1 position of sn-glycerol 3-phosphate to form 1-acyl-sn-glycerol 3-phosphate (lysophosphatidic acid or LPA). Third, the enzyme 1-acyl-sn-glycerol-3-phosphate acyltransferase converts LPA into phosphatidic acid (PA or 1,2-diacyl-sn-glycerol 3-phosphate) by esterifying an acyl-group to the sn-2 position of the glycerol backbone. PA is then transferred to the inner mitochondrial membrane to continue cardiolipin synthesis. Fourth, magnesium-dependent phosphatidate cytidylyltransferase catalyzes the conversion of PA into CDP-diacylglycerol. Fifth, CDP-diacylglycerol--glycerol-3-phosphate 3-phosphatidyltransferase synthesizes phosphatidylglycerophosphate (PGP). Sixth, phosphatidylglycerophosphatase and protein-tyrosine phosphatase dephosphorylates PGP to form phosphatidylglycerol (PG). Last, cardiolipin synthase catalyzes the synthesis of cardiolipin by transferring a phosphatidyl group from a second CDP-diacylglycerol to PG. It requires a divalent metal cation cofactor. Newly synthesized cardiolipins undergo remodeling, a process carried out by the enzyme tafazzin. A mutated tafazzin gene disrupts this post-synthetic remodeling and causes Barth syndrome (BTHS), an X-linked human disease (PMID: 16973164). BTHS patients seem to lack acyl specificity and consequently, many potential cardiolipin species can exist (PMID: 16226238).

Reactions:
1. NADH + Dihydroxyacetone phosphate + Hydrogen Ion => NAD + Glycerol 3-phosphate; enzyme: Glycerol-3-phosphate dehydrogenase [NAD(+)], cytoplasmic (GPD1)
2. Anteisotridecanoyl-CoA + Glycerol 3-phosphate => Coenzyme A + LPA(a-13:0/0:0); enzyme: Glycerol-3-phosphate acyltransferase 1, mitochondrial (GPAM)
3. Isohexadecanoyl-CoA + LPA(a-13:0/0:0) => Coenzyme A + PA(a-13:0/i-16:0); enzyme: 1-acyl-sn-glycerol-3-phosphate acyltransferase epsilon (AGPAT5)
4. Cytidine triphosphate + PA(a-13:0/i-16:0) => CDP-DG(a-13:0/i-16:0) + Pyrophosphate; enzyme: Phosphatidate cytidylyltransferase 2 (CDS2); EC 2.7.7.41
5. CDP-DG(a-13:0/i-16:0) + Glycerol 3-phosphate => Cytidine monophosphate + PGP(a-13:0/i-16:0); enzyme: CDP-diacylglycerol--glycerol-3-phosphate 3-phosphatidyltransferase, mitochondrial (PGS1); EC 2.7.8.5
6. Water + PGP(a-13:0/i-16:0) => Phosphate + PG(a-13:0/i-16:0); enzyme: Phosphatidylglycerophosphatase and protein-tyrosine phosphatase 1 (PTPMT1)
7. CDP-DG(i-13:0/i-22:0) + PG(a-13:0/i-16:0) => Cytidine monophosphate + CL(a-13:0/i-16:0/i-13:0/i-22:0); enzyme: Cardiolipin synthase (CRLS1)

Linked pathways:
Glycolysis via Dihydroxyacetone phosphate

Proteins:
Phosphatidate cytidylyltransferase 2 (CDS2, O95674); Cardiolipin synthase (CRLS1, Q9UJA2); CDP-diacylglycerol--glycerol-3-phosphate 3-phosphatidyltransferase, mitochondrial (PGS1, Q32NB8); Glycerol-3-phosphate acyltransferase 1, mitochondrial (GPAM, Q9HCL2); Glycerol-3-phosphate dehydrogenase [NAD(+)], cytoplasmic (GPD1, P21695); Phosphatidylglycerophosphatase and protein-tyrosine phosphatase 1 (PTPMT1, Q8WUK0); 1-acyl-sn-glycerol-3-phosphate acyltransferase epsilon (AGPAT5, Q9NUQ2)

Metabolites:
Anteisotridecanoyl-CoA; CDP-DG(a-13:0/i-16:0); CDP-DG(i-13:0/i-22:0); CL(a-13:0/i-16:0/i-13:0/i-22:0); Coenzyme A; Cytidine monophosphate; Cytidine triphosphate; Dihydroxyacetone phosphate; Glycerol 3-phosphate; Hydrogen Ion; Isohexadecanoyl-CoA; LPA(a-13:0/0:0); NAD; NADH; PA(a-13:0/i-16:0); PG(a-13:0/i-16:0); PGP(a-13:0/i-16:0); Phosphate; Pyrophosphate; Water

References:
PMID 16678169, PMID 21173190, PMID 22409430, PMID 18238778, PMID 16460752, PMID 24549054, PMID 7772607, PMID 14702039, PMID 17974005